"Arginine biosynthesis" in an organism or community that the file does not name
Subsystem of iPfu, Genome-scale metabolic model of Pyrococcus furiosus Strain DSM 3638 (zhanglab/GEM-iPfu), a genome-scale metabolic model of an organism or community that the file does not name. It holds 6 reactions and 7 genes.

1. urea-1-carboxylate amidohydrolase, EC 3.5.1.54
   H2O + Urea-1-carboxylate <-> 2 CO2 + 2 Ammonia  (cytosol)
   Genes: PF1274 and PF1273

2. LysW:L-glutamate ligase (ArgX), EC 6.3.2.-
   ATP + L-Glutamic acid (Glu-L) + alpha-Aminoadipate carrier protein LysW <-> ADP + Phosphate + LysW-L-glutamate  (cytosol)
   Genes: PF1682
   Evidence: PMID 27566549, 19620981

3. ATP:LysW-L-glutamate 5-phosphotransferase (ArgB), EC 2.7.2.-
   ATP + LysW-L-glutamate <-> ADP + LysW-L-glutamyl 5-phosphate  (cytosol)
   Genes: PF1684
   Evidence: PMID 27566549

4. LysW-L-glutamate-5-semialdehyde:NADP+ 5-oxidoreductase (ArgC), EC 1.2.1.-
   NADPH + Proton (H+) + LysW-L-glutamyl 5-phosphate <-> NADP + Phosphate + LysW-L-glutamate 5-semialdehyde  (cytosol)
   Genes: PF1683
   Evidence: PMID 27566549

5. LysW-L-ornithine:2-oxoglutarate 5-aminotransferase (ArgD), EC 2.6.1.-
   L-Glutamic acid (Glu-L) + LysW-L-glutamate 5-semialdehyde <-> 2-Oxoglutarate (Akg) + LysW-L-ornithine  (cytosol)
   Genes: PF1685
   Evidence: PMID 27566549

6. LysW-L-ornithine carboxypeptidase (ArgE)
   H2O + LysW-L-ornithine <-> L-Ornithine (Orn) + alpha-Aminoadipate carrier protein LysW  (cytosol)
   Genes: PF1686
   Evidence: PMID 27566549

Genes: PF1274, PF1273, PF1682, PF1684, PF1683, PF1685, PF1686